Generated from BioCyc Pathway/Genome Database (SystemsBioinformatics/pub-data): NADH repair
Organism: an organism or community that the file does not name
3 reactions and 1 gene.
The model file names no subsystems; reactions are grouped by the subsystem or pathway that their identifiers have in BiGG, VMH, KEGG or MetaCyc, so a group may be only a fragment of its pathway.

1. RXN-12753
   H2O + NADH → (S)-NADHX  (CCO-CYTOSOL)
   Note: BIOCYC: RXN-12753

2. RXN-12754
   H2O + NADH → (R)-NADHX  (CCO-CYTOSOL)
   Note: BIOCYC: RXN-12754

3. (6R)-6beta-hydroxy-1,4,5,6-tetrahydronicotinamide-adenine-dinucleotide 6-epimerase (RXN-12752), EC 5.1.99.6
   (R)-NADHX → (S)-NADHX  (CCO-CYTOSOL)
   Genes: BP2686
   Note: BIOCYC: RXN-12752